TFA model of The Consensus Genome-Scale Metabolic Model of Yeast (SchubertP/DeleteriousGenes): Reactions with no subsystem (part 2 of 21)
Organism: Saccharomyces cerevisiae S288C
3649 reactions.

(continued) for R_IND3ETHtm + 999.99 ∆rG' reverse coupling for R_IND3ETHtm + 999.99 ∆rG' forward coupling for R_INSK + 999.99 ∆rG' forward coupling for R_INSTt2 + 999.99 ∆rG' forward coupling for R_INSt + 999.99 ∆rG' forward coupling for R_IPDPtm + 999.99 ∆rG' reverse coupling for R_IPDPtm + 999.99 ∆rG' forward coupling for R_IPMD + 999.99 ∆rG' forward coupling for R_IPPMIa + 999.99 ∆rG' reverse coupling for R_IPPMIa + 999.99 ∆rG' forward coupling for R_IPPMIb + 999.99 ∆rG' reverse coupling for R_IPPMIb + 999.99 ∆rG' forward coupling for R_IPPS + 999.99 ∆rG' forward coupling for R_IPPSm + 999.99 ∆rG' forward coupling for R_ITCOALm + 999.99 ∆rG' reverse coupling for R_ITCOALm + 999.99 ∆rG' forward coupling for R_KYN + 999.99 ∆rG' forward coupling for R_KYN3OX + 999.99 ∆rG' forward coupling for R_LALDO3 + 999.99 ∆rG' forward coupling for R_LANOSTt + 999.99 ∆rG' reverse coupling for R_LANOSTt + 999.99 ∆rG' forward coupling for R_LCADi + 999.99 ∆rG' forward coupling for R_LCYSTintv + 999.99 ∆rG' forward coupling for R_LEUTA + 999.99 ∆rG' reverse coupling for R_LEUTA + 999.99 ∆rG' forward coupling for R_LEUTAm + 999.99 ∆rG' reverse coupling for R_LEUTAm + 999.99 ∆rG' forward coupling for R_LEUt2r + 999.99 ∆rG' forward coupling for R_LEUt6 + 999.99 ∆rG' forward coupling for R_LEUt7 + 999.99 ∆rG' forward coupling for R_LGNCCOAtcx_1 + 999.99 ∆rG' forward coupling for R_LGTHL + 999.99 ∆rG' forward coupling for R_LNS14DM + 999.99 ∆rG' forward coupling for R_LNSTLS + 999.99 ∆rG' forward coupling for R_LPAMt + 999.99 ∆rG' forward coupling for R_LTA4H + 999.99 ∆rG' reverse coupling for R_LTA4H + 999.99 ∆rG' forward coupling for R_LYSt2r + 999.99 ∆rG' forward coupling for R_LYSt6 + 999.99 ∆rG' forward coupling for R_LYStm + 999.99 ∆rG' forward coupling for R_L_LACt2r + 999.99 ∆rG' forward coupling for R_L_LACtcm + 999.99 ∆rG' reverse coupling for R_L_LACtcm + 999.99 ∆rG' forward coupling for R_MACACI + 999.99 ∆rG' forward coupling for R_MALOAAtp + 999.99 ∆rG' reverse coupling for R_MALOAAtp + 999.99 ∆rG' forward coupling for R_MALS + 999.99 ∆rG' forward coupling for R_MALSp + 999.99 ∆rG' forward coupling for R_MALT + 999.99 ∆rG' forward coupling for R_MALTt2 + 999.99 ∆rG' forward coupling for R_MALt + 999.99 ∆rG' reverse coupling for R_MALt + 999.99 ∆rG' forward coupling for R_MALtm + 999.99 ∆rG' forward coupling for R_MAN1Pt6 + 999.99 ∆rG' forward coupling for R_MAN6PI + 999.99 ∆rG' reverse coupling for R_MAN6PI + 999.99 ∆rG' forward coupling for R_MANt2 + 999.99 ∆rG' forward coupling for R_MCITL2m + 999.99 ∆rG' forward coupling for R_MCITSm + 999.99 ∆rG' forward coupling for R_MDH + 999.99 ∆rG' reverse coupling for R_MDH + 999.99 ∆rG' forward coupling for R_MDHm + 999.99 ∆rG' reverse coupling for R_MDHm + 999.99 ∆rG' forward coupling for R_MDHp + 999.99 ∆rG' reverse coupling for R_MDHp + 999.99 ∆rG' forward coupling for R_ME1m + 999.99 ∆rG' forward coupling for R_ME2m + 999.99 ∆rG' forward coupling for R_MEOHt2 + 999.99 ∆rG' forward coupling for R_METAT + 999.99 ∆rG' forward coupling for R_METB1 + 999.99 ∆rG' forward coupling for R_METS + 999.99 ∆rG' forward coupling for R_METt2r + 999.99 ∆rG' forward coupling for R_METtm + 999.99 ∆rG' forward coupling for R_MEVK1 + 999.99 ∆rG' forward coupling for R_MEVK2 + 999.99 ∆rG' forward coupling for R_MEVK3 + 999.99 ∆rG' forward coupling for R_MEVK4 + 999.99 ∆rG' forward coupling for R_MEV_Rt + 999.99 ∆rG' reverse coupling for R_MEV_Rt + 999.99 ∆rG' forward coupling for R_MGSA + 999.99 ∆rG' forward coupling for R_MHPGLUT + 999.99 ∆rG' forward coupling for R_MI1PP + 999.99 ∆rG' forward coupling for R_MI1PS + 999.99 ∆rG' forward coupling for R_MINOHPtn + 999.99 ∆rG' reverse coupling for R_MINOHPtn + 999.99 ∆rG' forward coupling for R_MMETt2 + 999.99 ∆rG' forward coupling for R_MMSAD3 + 999.99 ∆rG' forward coupling for R_MNLDH2 + 999.99 ∆rG' reverse coupling for R_MNLDH2 + 999.99 ∆rG' forward coupling for R_MTHFR3 + 999.99 ∆rG' forward coupling for R_MTMOHT + 999.99 ∆rG' forward coupling for R_MTRI + 999.99 ∆rG' reverse coupling for R_MTRI + 999.99 ∆rG' forward coupling for R_NABTNO + 999.99 ∆rG' reverse coupling for R_NABTNO + 999.99 ∆rG' forward coupling for R_NACt + 999.99 ∆rG' reverse coupling for R_NACt + 999.99 ∆rG' forward coupling for R_NADDPp + 999.99 ∆rG' forward coupling for R_NADH2_u6cm + 999.99 ∆rG' forward coupling for R_NADH2_u6m + 999.99 ∆rG' forward coupling for R_NADK + 999.99 ∆rG' forward coupling for R_NADKm + 999.99 ∆rG' forward coupling for R_NADPHtru + 999.99 ∆rG' reverse coupling for R_NADPHtru + 999.99 ∆rG' forward coupling for R_NADPtru + 999.99 ∆rG' reverse coupling for R_NADPtru + 999.99 ∆rG' forward coupling for R_NADS2 + 999.99 ∆rG' forward coupling for R_NADtm + 999.99 ∆rG' forward coupling for R_NAPRT + 999.99 ∆rG' forward coupling for R_NAPRTm + 999.99 ∆rG' forward coupling for R_NDP1 + 999.99 ∆rG' forward coupling for R_NDP3 + 999.99 ∆rG' forward coupling for R_NDP3g + 999.99 ∆rG' forward coupling for R_NDP4 + 999.99 ∆rG' forward coupling for R_NDP7 + 999.99 ∆rG' forward coupling for R_NDP7g + 999.99 ∆rG' forward coupling for R_NDPK1 + 999.99 ∆rG' forward coupling for R_NDPK10 + 999.99 ∆rG' reverse coupling for R_NDPK10 + 999.99 ∆rG' forward coupling for R_NDPK10m + 999.99 ∆rG' reverse coupling for R_NDPK10m + 999.99 ∆rG' forward coupling for R_NDPK1m + 999.99 ∆rG' forward coupling for R_NDPK2 + 999.99 ∆rG' forward coupling for R_NDPK3 + 999.99 ∆rG' forward coupling for R_NDPK3m + 999.99 ∆rG' forward coupling for R_NDPK4 + 999.99 ∆rG' forward coupling for R_NDPK4m + 999.99 ∆rG' forward coupling for R_NDPK5 + 999.99 ∆rG' forward coupling for R_NDPK5m + 999.99 ∆rG' forward coupling for R_NDPK6 + 999.99 ∆rG' reverse coupling for R_NDPK6 + 999.99 ∆rG' forward coupling for R_NDPK6m + 999.99 ∆rG' reverse coupling for R_NDPK6m + 999.99 ∆rG' forward coupling for R_NDPK7 + 999.99 ∆rG' forward coupling for R_NDPK7m + 999.99 ∆rG' forward coupling for R_NDPK8 + 999.99 ∆rG' forward coupling for R_NDPK8m + 999.99 ∆rG' forward coupling for R_NDPK9 + 999.99 ∆rG' forward coupling for R_NDPK9m + 999.99 ∆rG' forward coupling for R_NH4t + 999.99 ∆rG' reverse coupling for R_NH4t + 999.99 ∆rG' forward coupling for R_NH4tm + 999.99 ∆rG' reverse coupling for R_NH4tm + 999.99 ∆rG' forward coupling for R_NMNAT + 999.99 ∆rG' forward coupling for R_NMNATn + 999.99 ∆rG' forward coupling for R_NMNP + 999.99 ∆rG' forward coupling for R_NMNtn + 999.99 ∆rG' reverse coupling for R_NMNtn + 999.99 ∆rG' forward coupling for R_NNAM + 999.99 ∆rG' forward coupling for R_NNATr + 999.99 ∆rG' forward coupling for R_NNDPR + 999.99 ∆rG' forward coupling for R_NNDPRm + 999.99 ∆rG' forward coupling for R_NNMT + 999.99 ∆rG' forward coupling for R_NTD1 + 999.99 ∆rG' forward coupling for R_NTD10 + 999.99 ∆rG' forward coupling for R_NTD11 + 999.99 ∆rG' forward coupling for R_NTD2 + 999.99 ∆rG' forward coupling for R_NTD3 + 999.99 ∆rG' forward coupling for R_NTD4 + 999.99 ∆rG' forward coupling for R_NTD5 + 999.99 ∆rG' forward coupling for R_NTD6 + 999.99 ∆rG' forward coupling for R_NTD7 + 999.99 ∆rG' forward coupling for R_NTD8 + 999.99 ∆rG' forward coupling for R_NTD9 + 999.99 ∆rG' forward coupling for R_NTP10 + 999.99 ∆rG' forward coupling for R_NTP2 + 999.99 ∆rG' forward coupling for R_NTP3 + 999.99 ∆rG' forward coupling for R_NTP4 + 999.99 ∆rG' forward coupling for R_NTP5 + 999.99 ∆rG' forward coupling for R_NTP7 + 999.99 ∆rG' forward coupling for R_NTPP1 + 999.99 ∆rG' forward coupling for R_NTPP5 + 999.99 ∆rG' forward coupling for R_NTPP7 + 999.99 ∆rG' forward coupling for R_O2ter + 999.99 ∆rG' reverse coupling for R_O2ter + 999.99 ∆rG' forward coupling for R_O2tm + 999.99 ∆rG' reverse coupling for R_O2tm + 999.99 ∆rG' forward coupling for R_O2tp + 999.99 ∆rG' reverse coupling for R_O2tp + 999.99 ∆rG' forward coupling for R_OAADC + 999.99 ∆rG' forward coupling for R_OAAt + 999.99 ∆rG' reverse coupling for R_OAAt + 999.99 ∆rG' forward coupling for R_OAAt2m + 999.99 ∆rG' forward coupling for R_OCBT + 999.99 ∆rG' forward coupling for R_OCDCAt + 999.99 ∆rG' reverse coupling for R_OCDCAt + 999.99 ∆rG' forward coupling for R_OCDCEAt + 999.99 ∆rG' reverse coupling for R_OCDCEAt + 999.99 ∆rG' forward coupling for R_OCTAt + 999.99 ∆rG' reverse coupling for R_OCTAt + 999.99 ∆rG' forward coupling for R_OHACT4 + 999.99 ∆rG' forward coupling for R_OHACT5 + 999.99 ∆rG' forward coupling for R_OMCDC + 999.99 ∆rG' forward coupling for R_OMCDCm + 999.99 ∆rG' forward coupling for R_OPAH + 999.99 ∆rG' forward coupling for R_ORNDC + 999.99 ∆rG' forward coupling for R_ORNTACim + 999.99 ∆rG' forward coupling for R_ORNt2r + 999.99 ∆rG' reverse coupling for R_ORNt2r + 999.99 ∆rG' forward coupling for R_ORNt3m + 999.99 ∆rG' forward coupling for R_P5CDm + 999.99 ∆rG' forward coupling for R_P5CR + 999.99 ∆rG' forward coupling for R_PACALDt + 999.99 ∆rG' reverse coupling for R_PACALDt + 999.99 ∆rG' forward coupling for R_PACALDtm + 999.99 ∆rG' reverse coupling for R_PACALDtm + 999.99 ∆rG' forward coupling for R_PALAt2 + 999.99 ∆rG' forward coupling for R_PAN4Ptm + 999.99 ∆rG' reverse coupling for R_PAN4Ptm + 999.99 ∆rG' forward coupling for R_PANTS + 999.99 ∆rG' forward coupling for R_PC + 999.99 ∆rG' forward coupling for R_PDE1 + 999.99 ∆rG' forward coupling for R_PDE2 + 999.99 ∆rG' forward coupling for R_PDE3 + 999.99 ∆rG' forward coupling for R_PDE4 + 999.99 ∆rG' forward coupling for R_PDE5 + 999.99 ∆rG' forward coupling for R_PDX5POi + 999.99 ∆rG' forward coupling for R_PEPt6 + 999.99 ∆rG' forward coupling for R_PETHCT + 999.99 ∆rG' forward coupling for R_PFK + 999.99 ∆rG' forward coupling for R_PFK26 + 999.99 ∆rG' forward coupling for R_PFK26_1 + 999.99 ∆rG' forward coupling for R_PGI + 999.99 ∆rG' reverse coupling for R_PGI + 999.99 ∆rG' forward coupling for R_PGLYCP + 999.99 ∆rG' forward coupling for R_PGMT + 999.99 ∆rG' reverse coupling for R_PGMT + 999.99 ∆rG' forward coupling for R_PHEACt + 999.99 ∆rG' forward coupling for R_PHETA1 + 999.99 ∆rG' reverse coupling for R_PHETA1 + 999.99 ∆rG' forward coupling for R_PHEt2r + 999.99 ∆rG' forward coupling for R_PHEtm + 999.99 ∆rG' forward coupling for R_PIt2m + 999.99 ∆rG' forward coupling for R_PIt2r + 999.99 ∆rG' forward coupling for R_PItg + 999.99 ∆rG' reverse coupling for R_PItg + 999.99 ∆rG' forward coupling for R_PMANM + 999.99 ∆rG' reverse coupling for R_PMANM + 999.99 ∆rG' forward coupling for R_PMEVK + 999.99 ∆rG' forward coupling for R_PMPK + 999.99 ∆rG' forward coupling for R_PMTCOAFABP1tc + 999.99 ∆rG' reverse coupling for R_PMTCOAFABP1tc + 999.99 ∆rG' forward coupling for R_PNTOt2 + 999.99 ∆rG' forward coupling for R_POLYAO + 999.99 ∆rG' forward coupling for R_POLYAO2 + 999.99 ∆rG' forward coupling for R_POLYAO3 + 999.99 ∆rG' forward coupling for R_PPA + 999.99 ∆rG' forward coupling for R_PPAm + 999.99 ∆rG' forward coupling for R_PPBNGS + 999.99 ∆rG' forward coupling for R_PPCK + 999.99 ∆rG' forward coupling for R_PPCOAtm + 999.99 ∆rG' forward coupling for R_PPI2t2 + 999.99 ∆rG' forward coupling for R_PPIterm + 999.99 ∆rG' reverse coupling for R_PPIterm + 999.99 ∆rG' forward coupling for R_PPItlp + 999.99 ∆rG' reverse coupling for R_PPItlp + 999.99 ∆rG' forward coupling for R_PPItm + 999.99 ∆rG' reverse coupling for R_PPItm + 999.99 ∆rG' forward coupling for R_PPItx + 999.99 ∆rG' reverse coupling for R_PPItx + 999.99 ∆rG' forward coupling for R_PPND2 + 999.99 ∆rG' forward coupling for R_PPNDH + 999.99 ∆rG' forward coupling for R_PPYRDC + 999.99 ∆rG' forward coupling for R_PRAIi + 999.99 ∆rG' forward coupling for R_PROt2r + 999.99 ∆rG' forward coupling for R_PROtm + 999.99 ∆rG' reverse coupling for R_PROtm + 999.99 ∆rG' forward coupling for R_PRPPS + 999.99 ∆rG' forward coupling for R_PRPPtm + 999.99 ∆rG' reverse coupling for R_PRPPtm + 999.99 ∆rG' forward coupling for R_PSCVT + 999.99 ∆rG' forward coupling for R_PSERT + 999.99 ∆rG' forward coupling for R_PSER_Lt6 + 999.99 ∆rG' forward coupling for R_PSP_L + 999.99 ∆rG' forward coupling for R_PTE2x + 999.99 ∆rG' forward coupling for R_PTE8x + 999.99 ∆rG' forward coupling for R_PTE9x + 999.99 ∆rG' forward coupling for R_PTRCt3i + 999.99 ∆rG' forward coupling for R_PTRCtex2 + 999.99 ∆rG' forward coupling for R_PYAM5PO + 999.99 ∆rG' forward coupling for R_PYDAMK + 999.99 ∆rG' forward coupling for R_PYDXK + 999.99 ∆rG' forward coupling for R_PYDXNK + 999.99 ∆rG' forward coupling for R_PYDXNO + 999.99 ∆rG' forward coupling for R_PYDXO + 999.99 ∆rG' forward coupling for R_PYDXOR + 999.99 ∆rG' reverse coupling for R_PYDXOR + 999.99 ∆rG' forward coupling for R_PYDXS + 999.99 ∆rG' reverse coupling for R_PYDXS + 999.99 ∆rG' forward coupling for R_PYK + 999.99 ∆rG' forward coupling for R_PYRDC + 999.99 ∆rG' forward coupling for R_PYRDC2 + 999.99 ∆rG' forward coupling for R_PYRt2 + 999.99 ∆rG' reverse coupling for R_PYRt2 + 999.99 ∆rG' forward coupling for R_PYRt2m + 999.99 ∆rG' forward coupling for R_QULNtm + 999.99 ∆rG' reverse coupling for R_QULNtm + 999.99 ∆rG' forward coupling for R_RBFK + 999.99 ∆rG' forward coupling for R_RBFKm + 999.99 ∆rG' forward coupling for R_RBK + 999.99 ∆rG' forward coupling for R_RE1317C + 999.99 ∆rG' reverse coupling for R_RE1317C + 999.99 ∆rG' forward coupling for R_RIBFLVtm + 999.99 ∆rG' forward coupling for R_RIBt + 999.99 ∆rG' forward coupling for R_RPE + 999.99 ∆rG' reverse coupling for R_RPE + 999.99 ∆rG' forward coupling for R_RPI + 999.99 ∆rG' reverse coupling for R_RPI + 999.99 ∆rG' forward coupling for R_SACCD2 + 999.99 ∆rG' forward coupling for R_SAM24MT + 999.99 ∆rG' forward coupling for R_SBP + 999.99 ∆rG' forward coupling for R_SBPP1er + 999.99 ∆rG' forward coupling for R_SBPP2er + 999.99 ∆rG' forward coupling for R_SBTD_D2 + 999.99 ∆rG' forward coupling for R_SBTD_L + 999.99 ∆rG' forward coupling for R_SBT_Dt + 999.99 ∆rG' reverse coupling for R_SBT_Dt + 999.99 ∆rG' forward coupling for R_SBT_Lt + 999.99 ∆rG' reverse coupling for R_SBT_Lt + 999.99 ∆rG' forward coupling for R_SERAT + 999.99 ∆rG' forward coupling for R_SERD_D + 999.99 ∆rG' forward coupling for R_SERD_L + 999.99 ∆rG' forward coupling for R_SERt2r + 999.99 ∆rG' forward coupling for R_SERtm + 999.99 ∆rG' reverse coupling for R_SERtm + 999.99 ∆rG' forward coupling for R_SFGTHi + 999.99 ∆rG' forward coupling for R_SGPL11r + 999.99 ∆rG' forward coupling for R_SHK3Dr + 999.99 ∆rG' forward coupling for R_SHKK + 999.99 ∆rG' forward coupling for R_SHSL1 + 999.99 ∆rG' forward coupling for R_SHSL2 + 999.99 ∆rG' reverse coupling for R_SHSL2 + 999.99 ∆rG' forward coupling for R_SHSL4r + 999.99 ∆rG' forward coupling for R_SPMDAT1 + 999.99 ∆rG' forward coupling for R_SPMDt3i + 999.99 ∆rG' forward coupling for R_SPMDtex2 + 999.99 ∆rG' forward coupling for R_SPODM + 999.99 ∆rG' forward coupling for R_SPODMm + 999.99 ∆rG' forward coupling for R_SPRMt2i + 999.99 ∆rG' reverse coupling for R_SPRMt2i + 999.99 ∆rG' forward coupling for R_SQ23EPXter + 999.99 ∆rG' reverse coupling for R_SQ23EPXter + 999.99 ∆rG' forward coupling for R_SQLEr + 999.99 ∆rG' forward coupling for R_SQLErx + 999.99 ∆rG' forward coupling for R_SQLS + 999.99 ∆rG' forward coupling for R_SQLter + 999.99 ∆rG' reverse coupling for R_SQLter + 999.99 ∆rG' forward coupling for R_SRB_Lt + 999.99 ∆rG' reverse coupling for R_SRB_Lt + 999.99 ∆rG' forward coupling for R_SSALy + 999.99 ∆rG' forward coupling for R_STACHGALACT + 999.99 ∆rG' forward coupling for R_STCOATxc + 999.99 ∆rG' forward coupling for R_SUCCt + 999.99 ∆rG' reverse coupling for R_SUCCt + 999.99 ∆rG' forward coupling for R_SUCCtm + 999.99 ∆rG' forward coupling for R_SUCD2_u6m + 999.99 ∆rG' reverse coupling for R_SUCD2_u6m + 999.99 ∆rG' forward coupling for R_SUCFUMtm + 999.99 ∆rG' forward coupling for R_SUCOAACTrm + 999.99 ∆rG' reverse coupling for R_SUCOAACTrm + 999.99 ∆rG' forward coupling for R_SUCOASm + 999.99 ∆rG' forward coupling for R_SUCR + 999.99 ∆rG' reverse coupling for R_SUCR + 999.99 ∆rG' forward coupling for R_SUCRe + 999.99 ∆rG' forward coupling for R_TAGAT_Dt + 999.99 ∆rG' reverse coupling for R_TAGAT_Dt + 999.99 ∆rG' forward coupling for R_TALA + 999.99 ∆rG' reverse coupling for R_TALA + 999.99 ∆rG' forward coupling for R_TAURt + 999.99 ∆rG' reverse coupling for R_TAURt + 999.99 ∆rG' forward coupling for R_THMP + 999.99 ∆rG' forward coupling for R_THMPe + 999.99 ∆rG' forward coupling for R_THMt2 + 999.99 ∆rG' forward coupling for R_THRD_L + 999.99 ∆rG' forward coupling for R_THRD_Lm + 999.99 ∆rG' forward coupling for R_THRS + 999.99 ∆rG' forward coupling for R_THRt2r + 999.99 ∆rG' forward coupling for R_THRtm + 999.99 ∆rG' forward coupling for R_THYMDt1 + 999.99 ∆rG' reverse coupling for R_THYMDt1 + 999.99 ∆rG' forward coupling for R_TKT1 + 999.99 ∆rG' reverse coupling for R_TKT1 + 999.99 ∆rG' forward coupling for R_TKT2 + 999.99 ∆rG' reverse coupling for R_TKT2 + 999.99 ∆rG' forward coupling for R_TMDK1 + 999.99 ∆rG' forward coupling for R_TMDS + 999.99 ∆rG' forward coupling for R_TMN + 999.99 ∆rG' forward coupling for R_TPI + 999.99 ∆rG' reverse coupling for R_TPI + 999.99 ∆rG' forward coupling for R_TRE6PP + 999.99 ∆rG' forward coupling for R_TRE6PS + 999.99 ∆rG' forward coupling for R_TREH + 999.99 ∆rG' forward coupling for R_TREHv + 999.99 ∆rG' forward coupling for R_TREt2 + 999.99 ∆rG' reverse coupling for R_TREt2 + 999.99 ∆rG' forward coupling for R_TRPO2 + 999.99 ∆rG' forward coupling for R_TRPS1 + 999.99 ∆rG' forward coupling for R_TRPTA + 999.99 ∆rG' forward coupling for R_TRPt2r + 999.99 ∆rG' forward coupling for R_TRPtm + 999.99 ∆rG' forward coupling for R_TSULt + 999.99 ∆rG' reverse coupling for R_TSULt + 999.99 ∆rG' forward coupling for R_TYRTA + 999.99 ∆rG' reverse coupling for R_TYRTA + 999.99 ∆rG' forward coupling for R_TYRTAip + 999.99 ∆rG' forward coupling for R_TYRt2r + 999.99 ∆rG' forward coupling for R_TYRt6 + 999.99 ∆rG' forward coupling for R_TYRt7 + 999.99 ∆rG' forward coupling for R_TYRtm + 999.99 ∆rG' forward coupling for R_UDPG4E + 999.99 ∆rG' reverse coupling for R_UDPG4E + 999.99 ∆rG' forward coupling for R_UDPGALt2g + 999.99 ∆rG' forward coupling for R_UDPtg + 999.99 ∆rG' reverse coupling for R_UDPtg + 999.99 ∆rG' forward coupling for R_UDPtn + 999.99 ∆rG' reverse coupling for R_UDPtn + 999.99 ∆rG' forward coupling for R_UGLT + 999.99 ∆rG' reverse coupling for R_UGLT + 999.99 ∆rG' forward coupling for R_UGLYCH + 999.99 ∆rG' forward coupling for R_UMPK + 999.99 ∆rG' forward coupling for R_UMPKn + 999.99 ∆rG' forward coupling for R_UMPtn + 999.99 ∆rG' reverse coupling for R_UMPtn + 999.99 ∆rG' forward coupling for R_UPPRT + 999.99 ∆rG' forward coupling for R_URAt2 + 999.99 ∆rG' forward coupling for R_UREA2t2 + 999.99 ∆rG' forward coupling for R_UREASE + 999.99 ∆rG' forward coupling for R_URIDK2r + 999.99 ∆rG' forward coupling for R_URIDK2rn + 999.99 ∆rG' forward coupling for R_URIH + 999.99 ∆rG' forward coupling for R_URIK1 + 999.99 ∆rG' forward coupling for R_URIK2 + 999.99 ∆rG' forward coupling for R_URIt2 + 999.99 ∆rG' forward coupling for R_UTPtm + 999.99 ∆rG' forward coupling for R_VALTA + 999.99 ∆rG' reverse coupling for R_VALTA + 999.99 ∆rG' forward coupling for R_VALTAim + 999.99 ∆rG' reverse coupling for R_VALTAim + 999.99 ∆rG' forward coupling for R_VALt2r + 999.99 ∆rG' forward coupling for R_VALtm + 999.99 ∆rG' reverse coupling for R_VALtm + 999.99 ∆rG' forward coupling for R_VATPase + 999.99 ∆rG' forward coupling for R_VATPaseg + 999.99 ∆rG' forward coupling for R_XTSNtr + 999.99 ∆rG' forward coupling for R_XYLK + 999.99 ∆rG' forward coupling for R_XYLR + 999.99 ∆rG' forward coupling for R_XYLTD_D + 999.99 ∆rG' forward coupling for R_XYLTt + 999.99 ∆rG' reverse coupling for R_XYLTt + 999.99 ∆rG' forward coupling for R_XYLUR + 999.99 ∆rG' reverse coupling for R_XYLUR + 999.99 ∆rG' forward coupling for R_XYLt + 999.99 ∆rG' reverse coupling for R_XYLt + 999.99 ∆rG' forward coupling for R_araphe3 + 999.99 ∆rG' forward coupling for R_r0085 + 999.99 ∆rG' reverse coupling for R_r0085 + 999.99 ∆rG' forward coupling for R_r0688 + 999.99 ∆rG' reverse coupling for R_r0688 + 999.99 ∆rG' forward coupling for R_r0963 + 999.99 ∆rG' reverse coupling for R_r0963 + 999.99 ∆rG' forward coupling for R_r1106 + 999.99 ∆rG' forward coupling for R_r_0026 + 999.99 ∆rG' forward coupling for R_r_0027 + 999.99 ∆rG' reverse coupling for R_r_0027 + 999.99 ∆rG' forward coupling for R_r_0044 + 999.99 ∆rG' forward coupling for R_r_0094 + 999.99 ∆rG' forward coupling for R_r_0114 + 999.99 ∆rG' forward coupling for R_r_0120 + 999.99 ∆rG' forward coupling for R_r_0159 + 999.99 ∆rG' forward coupling for R_r_0281 + 999.99 ∆rG' forward coupling for R_r_0319 + 999.99 ∆rG' forward coupling for R_r_0369 + 999.99 ∆rG' forward coupling for R_r_0399 + 999.99 ∆rG' reverse coupling for R_r_0399 + 999.99 ∆rG' forward coupling for R_r_0543 + 999.99 ∆rG' forward coupling for R_r_0545 + 999.99 ∆rG' forward coupling for R_r_0574 + 999.99 ∆rG' forward coupling for R_r_0575 + 999.99 ∆rG' forward coupling for R_r_0708 + 999.99 ∆rG' reverse coupling for R_r_0708 + 999.99 ∆rG' forward coupling for R_r_0767 + 999.99 ∆rG' forward coupling for R_r_0769 + 999.99 ∆rG' reverse coupling for R_r_0769 + 999.99 ∆rG' forward coupling for R_r_0771 + 999.99 ∆rG' forward coupling for R_r_0772 + 999.99 ∆rG' forward coupling for R_r_0844 + 999.99 ∆rG' forward coupling for R_r_0882 + 999.99 ∆rG' reverse coupling for R_r_0882 + 999.99 ∆rG' forward coupling for R_r_0922 + 999.99 ∆rG' forward coupling for R_r_0940 + 999.99 ∆rG' forward coupling for R_r_0964 + 999.99 ∆rG' forward coupling for R_r_1000 + 999.99 ∆rG' reverse coupling for R_r_1000 + 999.99 ∆rG' forward coupling for R_r_1006 + 999.99 ∆rG' forward coupling for R_r_1007 + 999.99 ∆rG' forward coupling for R_r_1008 + 999.99 ∆rG' reverse coupling for R_r_1008 + 999.99 ∆rG' forward coupling for R_r_1028 + 999.99 ∆rG' forward coupling for R_r_1095 + 999.99 ∆rG' reverse coupling for R_r_1095 + 999.99 ∆rG' forward coupling for R_r_1130 + 999.99 ∆rG' forward coupling for R_r_1230 + 999.99 ∆rG' forward coupling for R_r_1231 + 999.99 ∆rG' forward coupling for R_r_1232 + 999.99 ∆rG' forward coupling for R_r_1252 + 999.99 ∆rG' reverse coupling for R_r_1252 + 999.99 ∆rG' forward coupling for R_r_1253 + 999.99 ∆rG' forward coupling for R_r_1261 + 999.99 ∆rG' reverse coupling for R_r_1261 + 999.99 ∆rG' forward coupling for R_r_1263 + 999.99 ∆rG' reverse coupling for R_r_1263 + 999.99 ∆rG' forward coupling for R_r_1275 + 999.99 ∆rG' forward coupling for R_r_1724 + 999.99 ∆rG' forward coupling for R_r_1725 + 999.99 ∆rG' forward coupling for R_r_1827 + 999.99 ∆rG' reverse coupling for R_r_1827 + 999.99 ∆rG' forward coupling for R_r_1838 + 999.99 ∆rG' forward coupling for R_r_1966 + 999.99 ∆rG' reverse coupling for R_r_1966 + 999.99 ∆rG' forward coupling for R_r_2112 + 999.99 ∆rG' reverse coupling for R_r_2112 + 999.99 ∆rG' forward coupling for R_r_2113 + 999.99 ∆rG' forward coupling for R_r_2117 + 999.99 ∆rG' reverse coupling for R_r_2117 + 999.99 ∆rG' forward coupling for R_r_2119 + 999.99 ∆rG' reverse coupling for R_r_2119 + 999.99 ∆rG' forward coupling for R_r_2125 + 999.99 ∆rG' reverse coupling for R_r_2125 + 999.99 ∆rG' forward coupling for R_r_2140 + 999.99 ∆rG' forward coupling for R_r_2141 + 999.99 ∆rG' forward coupling for R_r_2154 + 999.99 ∆rG' forward coupling for R_r_2155 + 999.99 ∆rG' forward coupling for R_r_2156 + 999.99 ∆rG' forward coupling for R_r_2161 + 999.99 ∆rG' forward coupling for R_r_2163 + 999.99 ∆rG' forward coupling for R_r_2168 + 999.99 ∆rG' reverse coupling for R_r_2168 + 999.99 ∆rG' forward coupling for R_r_2170 + 999.99 ∆rG' reverse coupling for R_r_2170 + 999.99 ∆rG' forward coupling for R_r_2175 + 999.99 ∆rG' forward coupling for R_r_2176 + 999.99 ∆rG' forward coupling for R_r_2177 + 999.99 ∆rG' forward coupling for R_r_2181 + 999.99 ∆rG' forward coupling for R_r_2183 + 999.99 ∆rG' forward coupling for R_r_2196 + 999.99 ∆rG' reverse coupling for R_r_2196 + 999.99 ∆rG' forward coupling for R_r_2198 + 999.99 ∆rG' reverse coupling for R_r_2198 + 999.99 ∆rG' forward coupling for R_r_2199 + 999.99 ∆rG' reverse coupling for R_r_2199 + 999.99 ∆rG' forward coupling for R_r_2202 + 999.99 ∆rG' reverse coupling for R_r_2202 + 999.99 ∆rG' forward coupling for R_r_2204 + 999.99 ∆rG' reverse coupling for R_r_2204 + 999.99 ∆rG' forward coupling for R_r_2205 + 999.99 ∆rG' reverse coupling for R_r_2205 + 999.99 ∆rG' forward coupling for R_r_2207 + 999.99 ∆rG' reverse coupling for R_r_2207 + 999.99 ∆rG' forward coupling for R_r_2208 + 999.99 ∆rG' reverse coupling for R_r_2208 + 999.99 ∆rG' forward coupling for R_r_2211 + 999.99 ∆rG' reverse coupling for R_r_2211 + 999.99 ∆rG' forward coupling for R_r_2214 + 999.99 ∆rG' reverse coupling for R_r_2214 + 999.99 ∆rG' forward coupling for R_r_2217 + 999.99 ∆rG' reverse coupling for R_r_2217 + 999.99 ∆rG' forward coupling for R_r_2219 + 999.99 ∆rG' forward coupling for R_r_2220 + 999.99 ∆rG' forward coupling for R_r_2224 + 999.99 ∆rG' forward coupling for R_r_2225 + 999.99 ∆rG' forward coupling for R_r_2228 + 999.99 ∆rG' forward coupling for R_r_2232 + 999.99 ∆rG' forward coupling for R_r_2235 + 999.99 ∆rG' forward coupling for R_r_2238 + 999.99 ∆rG' forward coupling for R_r_2254 + 999.99 ∆rG' forward coupling for R_r_2271 + 999.99 ∆rG' forward coupling for R_r_4042 + 999.99 ∆rG' forward coupling for R_r_4154 + 999.99 ∆rG' reverse coupling for R_r_4154 + 999.99 ∆rG' forward coupling for R_r_4164 + 999.99 ∆rG' reverse coupling for R_r_4164 + 999.99 ∆rG' forward coupling for R_r_4174 + 999.99 ∆rG' reverse coupling for R_r_4174 + 999.99 ∆rG' forward coupling for R_r_4176 + 999.99 ∆rG' reverse coupling for R_r_4176 + 999.99 ∆rG' forward coupling for R_r_4184 + 999.99 ∆rG' reverse coupling for R_r_4184 + 999.99 ∆rG' forward coupling for R_r_4189 + 999.99 ∆rG' reverse coupling for R_r_4189 + 999.99 ∆rG' forward coupling for R_r_4204 + 999.99 ∆rG' reverse coupling for R_r_4204 + 999.99 ∆rG' forward coupling for R_r_4206 + 999.99 ∆rG' reverse coupling for R_r_4206 + 999.99 ∆rG' forward coupling for R_r_4209 + 999.99 ∆rG' reverse coupling for R_r_4209 + 999.99 ∆rG' forward coupling for R_r_4210 + 999.99 ∆rG' reverse coupling for R_r_4210 + 999.99 ∆rG' forward coupling for R_r_4217 + 999.99 ∆rG' reverse coupling for R_r_4217 + 999.99 ∆rG' forward coupling for R_r_4223 + 999.99 ∆rG' forward coupling for R_r_4231 + 999.99 ∆rG' reverse coupling for R_r_4231 + 999.99 ∆rG' forward coupling for R_r_4275 + 999.99 ∆rG' reverse coupling for R_r_4275 + 999.99 ∆rG' forward coupling for R_r_4276 + 999.99 ∆rG' reverse coupling for R_r_4276 + 999.99 ∆rG' forward coupling for R_r_4283 + 999.99 ∆rG' forward coupling for R_r_4297 + 999.99 ∆rG' reverse coupling for R_r_4297 + 999.99 ∆rG' forward coupling for R_r_4298 + 999.99 ∆rG' reverse coupling for R_r_4298 + 999.99 ∆rG' forward coupling for R_r_4299 + 999.99 ∆rG' reverse coupling for R_r_4299 + 999.99 ∆rG' forward coupling for R_r_4301 + 999.99 ∆rG' reverse coupling for R_r_4301 + 999.99 ∆rG' forward coupling for R_r_4303 + 999.99 ∆rG' reverse coupling for R_r_4303 + 999.99 ∆rG' forward coupling for R_r_4304 + 999.99 ∆rG' reverse coupling for R_r_4304 + 999.99 ∆rG' forward coupling for R_r_4305 + 999.99 ∆rG' reverse coupling for R_r_4305 + 999.99 ∆rG' forward coupling for R_r_4306 + 999.99 ∆rG' reverse coupling for R_r_4306 + 999.99 ∆rG' forward coupling for R_r_4307 + 999.99 ∆rG' reverse coupling for R_r_4307 + 999.99 ∆rG' forward coupling for R_r_4312 + 999.99 ∆rG' reverse coupling for R_r_4312 + 999.99 ∆rG' forward coupling for R_r_4318 + 999.99 ∆rG' reverse coupling for R_r_4318 + 999.99 ∆rG' forward coupling for R_r_4357 + 999.99 ∆rG' forward coupling for R_r_4358 + 999.99 ∆rG' forward coupling for R_r_4361 + 999.99 ∆rG' forward coupling for R_r_4363 + 999.99 ∆rG' forward coupling for R_r_4364 + 999.99 ∆rG' forward coupling for R_r_4365 + 999.99 ∆rG' forward coupling for R_r_4370 + 999.99 ∆rG' forward coupling for R_r_4371 + 999.99 ∆rG' forward coupling for R_r_4372 + 999.99 ∆rG' forward coupling for R_r_4373 + 999.99 ∆rG' forward coupling for R_r_4378 + 999.99 ∆rG' forward coupling for R_r_4385 + 999.99 ∆rG' forward coupling for R_r_4388 + 999.99 ∆rG' forward coupling for R_r_4389 + 999.99 ∆rG' forward coupling for R_r_4398 + 999.99 ∆rG' forward coupling for R_r_4414 + 999.99 ∆rG' forward coupling for R_r_4415 + 999.99 ∆rG' forward coupling for R_r_4419 + 999.99 ∆rG' forward coupling for R_r_4420 + 999.99 ∆rG' reverse coupling for R_r_4420 + 999.99 ∆rG' forward coupling for R_r_4423 + 999.99 ∆rG' reverse coupling for R_r_4423 + 999.99 ∆rG' forward coupling for R_r_4424 + 999.99 ∆rG' forward coupling for R_r_4425 + 999.99 ∆rG' reverse coupling for R_r_4425 + 999.99 ∆rG' forward coupling for R_r_4426 + 999.99 ∆rG' reverse coupling for R_r_4426 + 999.99 ∆rG' forward coupling for R_r_4429 + 999.99 ∆rG' forward coupling for R_r_4430 + 999.99 ∆rG' reverse coupling for R_r_4430 + 999.99 ∆rG' forward coupling for R_r_4435 + 999.99 ∆rG' forward coupling for R_r_4457 + 999.99 ∆rG' forward coupling for R_r_4465 + 999.99 ∆rG' forward coupling for R_r_4471 + 999.99 ∆rG' forward coupling for R_r_4472 + 999.99 ∆rG' reverse coupling for R_r_4472 + 999.99 ∆rG' forward coupling for R_r_4480 + 999.99 ∆rG' forward coupling for R_r_4482 + 999.99 ∆rG' reverse coupling for R_r_4482 + 999.99 ∆rG' forward coupling for R_r_4491 + 999.99 ∆rG' forward coupling for R_r_4495 + 999.99 ∆rG' forward coupling for R_r_4567 + 999.99 ∆rG' forward coupling for R_r_4569 + 999.99 ∆rG' forward coupling for R_r_4570 + 999.99 ∆rG' reverse coupling for R_r_4570 + 999.99 ∆rG' forward coupling for R_r_4571 + 999.99 ∆rG' reverse coupling for R_r_4571 + 999.99 ∆rG' forward coupling for R_r_4572 + 999.99 ∆rG' reverse coupling for R_r_4572 + 999.99 ∆rG' forward coupling for R_r_4574 + 999.99 ∆rG' forward coupling for R_r_4575 + 999.99 ∆rG' forward coupling for R_r_4586 + 999.99 ∆rG' forward coupling for R_r_4601 + 999.99 ∆rG' reverse coupling for R_r_4601 + 999.99 ∆rG' forward coupling for R_r_4605 + 999.99 ∆rG' reverse coupling for R_r_4605 + 999.99 ∆rG' forward coupling for R_r_4606 + 999.99 ∆rG' reverse coupling for R_r_4606 + 999.99 ∆rG'